Fatty acid desaturation (even-chain) in Homo sapiens
Subsystem of blankName (saracardoso/Metabolic_Models), a genome-scale metabolic model of Homo sapiens. It holds 12 reactions and 6 genes.

1. MAR02281, EC 1.14.19.1
   H+ + myristoyl-CoA + NADPH + O2 => (9E)-tetradecenoyl-CoA + 2 H2O + NADP+  (cytosol)
   Genes: SCD or SCD5 Closed in the default model.

2. MAR02282, EC 1.14.19.1
   H+ + myristoyl-CoA + NADPH + O2 => (7Z)-tetradecenoyl-CoA + 2 H2O + NADP+  (cytosol)
   Genes: SCD or SCD5

3. MAR02284, EC 1.14.19.1
   H+ + myristoyl-CoA + NADPH + O2 => 5-tetradecenoyl-CoA + 2 H2O + NADP+  (cytosol)
   Genes: SCD or SCD5

4. MAR02286, EC 1.14.19.1
   H+ + NADPH + O2 + palmitoyl-CoA => 2 H2O + NADP+ + palmitoleoyl-CoA  (cytosol)
   Genes: SCD or SCD5 Closed in the default model.

5. MAR02287, EC 1.14.19.1
   H+ + NADPH + O2 + palmitoyl-CoA => 7-hexadecenoyl-CoA + 2 H2O + NADP+  (cytosol)
   Genes: SCD or SCD5 Closed in the default model.

6. MAR02292, EC 1.14.19.1
   H+ + NADPH + O2 + stearoyl-CoA => (13Z)-octadecenoyl-CoA + 2 H2O + NADP+  (cytosol)
   Genes: SCD or SCD5 Closed in the default model.

7. MAR02293, EC 1.14.19.1
   H+ + NADPH + O2 + stearoyl-CoA => cis-vaccenoyl-CoA + 2 H2O + NADP+  (cytosol)
   Genes: SCD or SCD5

8. MAR02294, EC 1.14.19.1
   H+ + NADPH + O2 + stearoyl-CoA => 2 H2O + NADP+ + oleoyl-CoA  (cytosol)
   Genes: SCD or SCD5 or FADS6 Closed in the default model.

9. MAR02359, EC 1.14.19.-
   H+ + NADPH + O2 + oleoyl-CoA => (6Z,9Z)-octadecadienoyl-CoA + 2 H2O + NADP+  (cytosol)
   Genes: FADS2 or FADS1 or FADS3

10. MAR02295, EC 1.14.19.1
   H+ + NADPH + O2 + stearoyl-CoA => (9E)-octadecenoyl-CoA + 2 H2O + NADP+  (cytosol)
   Genes: SCD or SCD5 Closed in the default model.

11. MAR02296, EC 1.14.19.1
   H+ + NADPH + O2 + stearoyl-CoA => (7Z)-octadecenoyl-CoA + 2 H2O + NADP+  (cytosol)
   Genes: SCD or SCD5

12. MAR02365, EC 1.14.19.-
   (8Z,11Z)-eicosadienoyl-CoA + H+ + NADPH + O2 => (5Z,8Z,11Z)-eicosatrienoyl-CoA + 2 H2O + NADP+  (cytosol)
   Genes: FADS2 or FADS1 or FADS3

Genes: SCD, SCD5, FADS6, FADS2, FADS1, FADS3